Ubiquinone and other terpenoid-quinone biosynthesis in Chlamydia trachomatis F/SotonF3
Subsystem of Path2Models BMID000000142571, a genome-scale metabolic model of Chlamydia trachomatis F/SotonF3. It holds 12 reactions and 4 genes.
The model assigns no subsystems; reactions are grouped by the KEGG pathway of their KEGG reaction, so a group may be only a fragment of its pathway. Arrows are two-way because the pipeline did not curate directions.

1. 4-hydroxy-3-polyprenylbenzoate carboxy-lyase, EC 4.1.1.-
   H(+) + 4-Hydroxy-3-polyprenylbenzoate <=> CO(2) + 2-Polyprenylphenol  (intracellular)
   Genes: SOTONF3_00227
   KEGG R04985

2. 3-octaprenyl-4-hydroxybenzoate carboxy-lyase, EC 4.1.1.-
   H(+) + 4-hydroxy-3-octaprenylbenzoate <=> CO(2) + 2-octaprenylphenol  (intracellular)
   Genes: SOTONF3_00227 or MetaCyc_GJU4_231_MONOMER
   KEGG R04986

3. R04987, EC 1.14.13.-
   3-(all-trans-octaprenyl)benzene-1,2-diol + H2O + NADP(+) <=> H(+) + 2-octaprenylphenol + dioxygen + NADPH  (intracellular)
   KEGG R04987

4. R06859, EC 2.1.1.163
   H(+) + Phylloquinone + S-adenosyl-L-homocysteine <=> S-adenosyl-L-methionine + demethylphylloquinone  (intracellular)
   Genes: SOTONF3_00452
   KEGG R06859

5. S-adenosyl-L-methione:demethylmenaquinone methyltransferase, EC 2.1.1.163
   H(+) + S-adenosyl-L-homocysteine + Menaquinone <=> S-adenosyl-L-methionine + 2-Demethylmenaquinone  (intracellular)
   Genes: SOTONF3_00452
   KEGG R04993

6. R08774, EC 2.1.1.201
   S-adenosyl-L-homocysteine + 2-Polyprenyl-3-methyl-6-methoxy-1,4-benzoquinone <=> S-adenosyl-L-methionine + 2-Polyprenyl-6-methoxy-1,4-benzoquinone  (intracellular)
   Genes: SOTONF3_00452
   KEGG R08774

7. methyltransferase, EC 2.1.1.163, 2.1.1.201
   H(+) + S-adenosyl-L-homocysteine + 2-Octaprenyl-3-methyl-6-methoxy-1,4-benzoquinone <=> S-adenosyl-L-methionine + 6-methoxy-2-octaprenyl-1,4-benzoquinone  (intracellular)
   Genes: SOTONF3_00452
   KEGG R04990

8. S-adenosyl-L-methionine:3-(all-trans-octaprenyl)benzene-1,2-diol 2-O-methyltransferase, EC 2.1.1.222, 2.1.1.64
   H(+) + 2-methoxy-6-(all-trans-octaprenyl)phenol + S-adenosyl-L-homocysteine <=> S-adenosyl-L-methionine + 3-(all-trans-octaprenyl)benzene-1,2-diol  (intracellular)
   KEGG R04988

9. Polyisopentenylpyrolinate:4-hydroxybenzoate nonaprenyltransferase, EC 2.5.1.-, 2.5.1.39
   H(+) + diphosphate(3-) + 4-Hydroxy-3-polyprenylbenzoate <=> 4-hydroxybenzoate + all-trans-Polyprenyl diphosphate  (intracellular)
   Genes: SOTONF3_00226
   KEGG R05000

10. all-trans-octaprenyl-diphosphate:4-hydroxybenzoate 3-octaprenyltransferase, EC 2.5.1.-, 2.5.1.39
   4-hydroxybenzoate + all-trans-Octaprenyl diphosphate <=> diphosphate(3-) + 4-hydroxy-3-octaprenylbenzoate  (intracellular)
   Genes: SOTONF3_00226
   KEGG R05615

11. R05616, EC 2.5.1.-, 2.5.1.39
   all-trans-Hexaprenyl diphosphate + 4-hydroxybenzoate <=> diphosphate(3-) + 3-hexaprenyl-4-hydroxybenzoate  (intracellular)
   KEGG R05616

12. solanesyl-diphosphate:4-hydroxybenzoate nonaprenyltransferase, EC 2.5.1.39
   H(+) + diphosphate(3-) + nonaprenyl-4-hydroxybenzoate <=> 4-hydroxybenzoate + Solanesyl diphosphate  (intracellular)
   KEGG R07273

Genes: SOTONF3_00227, MetaCyc_GJU4_231_MONOMER, SOTONF3_00226, SOTONF3_00452